Lactobacillus crispatus strain UMNLC5 (Tjmoutinho/Lactobacillus): Riboflavin metabolism
Organism: Lactobacillus crispatus
8 reactions and 5 genes.
The model file names no subsystems; reactions are grouped by the subsystem or pathway that their identifiers have in BiGG, VMH, KEGG or MetaCyc, so a group may be only a fragment of its pathway.

reaction | equation | compartment | EC | gene rule | PMID
rxn05040_c: D-ribulose 5-phosphate formate-lyase (L-3,4-dihydroxybutan-2-one 4-phosphate-forming) | D-Ribulose5-phosphate -> Formate + H+ + 3-4-dihydroxy-2-butanone4-phosphate | cytosol | 4.1.99.12 | 47770__SBML_DOTISBML_DOT__peg_._949 and 47770__SBML_DOTISBML_DOT__peg_._949 | -
rxn03080_c: 5-amino-6-(D-ribitylamino)uracil butanedionetransferase | 4--1-D-Ribitylamino-5-aminouracil + 3-4-dihydroxy-2-butanone4-phosphate <-> 2 H2O + Phosphate + H+ + 6-7-Dimethyl-8--1-D-ribityllumazine | cytosol | 2.5.1.78 | 47770__SBML_DOTISBML_DOT__peg_._948 | -
rxn00048_c: 6,7-Dimethyl-8-(1-D-ribityl)lumazine:6,7-dimethyl-8-(1-D-ribityl)lumazine 2,3-butanediyltransferase | H+ + 2 6-7-Dimethyl-8--1-D-ribityllumazine -> Riboflavin + 4--1-D-Ribitylamino-5-aminouracil | cytosol | 2.5.1.9 | 47770__SBML_DOTISBML_DOT__peg_._950 | -
rxn00392_c: ATP:riboflavin 5'-phosphotransferase | ATP + Riboflavin <-> ADP + FMN + H+ | cytosol | 2.7.1.26 | 47770__SBML_DOTISBML_DOT__peg_._1802 and 47770__SBML_DOTISBML_DOT__peg_._1802 | -
rxn00122_c: ATP:FMN adenylyltransferase | ATP + FMN -> PPi + FAD | cytosol | 2.7.7.2 | 47770__SBML_DOTISBML_DOT__peg_._1802 and 47770__SBML_DOTISBML_DOT__peg_._1802 | -
rxn00300_c: GTP 7,8-8,9-dihydrolase (diphosphate-forming) | 3 H2O + GTP -> PPi + Formate + 3 H+ + 2,5-Diamino-6-(5'-phosphoribosylamino)-4-pyrimidineone | cytosol | 3.5.4.25 | 47770__SBML_DOTISBML_DOT__peg_._949 | -
rxn02475_c: 2,5-Diamino-6-hydroxy-4-(5-phosphoribosylamino)-pyrimidine 2-aminohydrolase | H2O + H+ + 2,5-Diamino-6-(5'-phosphoribosylamino)-4-pyrimidineone -> NH3 + 5-Amino-6--5-phosphoribosylaminouracil | cytosol | 3.5.4.26 | 47770__SBML_DOTISBML_DOT__peg_._951 and 47770__SBML_DOTISBML_DOT__peg_._951 | -
rxn02474_c: 5-amino-6-(5-phosphoribitylamino)uracil:NADP+ 1'-oxidoreductase | NADP + 5-Amino-6--5-phosphoribitylaminouracil <-> NADPH + H+ + 5-Amino-6--5-phosphoribosylaminouracil | cytosol | 1.1.1.193 | 47770__SBML_DOTISBML_DOT__peg_._951 or 47770__SBML_DOTISBML_DOT__peg_._951 | -

Genes: 47770__SBML_DOTISBML_DOT__peg_._949, 47770__SBML_DOTISBML_DOT__peg_._1802, 47770__SBML_DOTISBML_DOT__peg_._948, 47770__SBML_DOTISBML_DOT__peg_._950, 47770__SBML_DOTISBML_DOT__peg_._951